Glutamine, Glutamate, Aspartate and Asparagine Biosynthesis in Pseudoalteromonas translucida TAC125
Subsystem of Pseudoalteromonas_haloplanktis_TAC125_SEED_model (yw595/SEED), a genome-scale metabolic model of Pseudoalteromonas translucida TAC125. It holds 7 reactions and 10 genes.

1. L-aspartate:L-glutamine amido-ligase (AMP-forming) (rxn00416), EC 6.3.5.4
   H2O + ATP + L-Aspartate + L-Glutamine → PPi + AMP + L-Glutamate + L-Asparagine  (cytosol)
   Genes: peg.1028

2. L-Glutamate:NADP+ oxidoreductase (transaminating) (rxn00085), EC 1.4.1.13
   NADP + 2 L-Glutamate ⇌ NADPH + 2-Oxoglutarate + L-Glutamine + H+  (cytosol)
   Genes: peg.3164 and peg.3165

3. L-Glutamate:NAD+ oxidoreductase (deaminating) (rxn00182), EC 1.4.1.2
   H2O + NAD + L-Glutamate ⇌ NADH + NH3 + 2-Oxoglutarate + H+  (cytosol)
   Genes: peg.1778

4. L-Aspartate:2-oxoglutarate aminotransferase (rxn00260), EC 2.6.1.1
   2-Oxoglutarate + L-Aspartate ⇌ L-Glutamate + Oxaloacetate  (cytosol)
   Genes: (peg.1009) or (peg.118) or (peg.1651)

5. L-Glutamate:ammonia ligase (ADP-forming) (rxn00187), EC 6.3.1.2
   ATP + NH3 + L-Glutamate → ADP + Phosphate + L-Glutamine + H+  (cytosol)
   Genes: peg.251

6. L-Glutamate:ferredoxin oxidoreductase (transaminating) (rxn12822), EC 1.4.7.1
   2 L-Glutamate + 2 Oxidizedferredoxin ⇌ 2-Oxoglutarate + L-Glutamine + 2 H+ + 2 Reducedferredoxin  (cytosol)
   Genes: peg.2637

7. L-Glutamate racemase (rxn00193), EC 5.1.1.3
   L-Glutamate ⇌ D-Glutamate  (cytosol)
   Genes: peg.89

Genes: peg.1028, peg.3164, peg.3165, peg.251, peg.89, peg.1778, peg.1009, peg.118, peg.1651, peg.2637